One subsystem of filtered-Reactions.tbl (DriesClose/Validation-PaRMMoSaHN), a genome-scale metabolic model of an organism or community that the file does not name: 3 reactions and 2 genes.

1. dTTP:alpha-D-glucose-1-phosphate thymidylyltransferase, EC 2.7.7.24
   Glucose-1-phosphate + TTP <-> PPi + dTDPglucose  (cytosol)
   Genes: EABAIN_01160

2. dTDPglucose 4,6-hydro-lyase, EC 4.2.1.46
   dTDPglucose -> H2O + dTDP-4-oxo-6-deoxy-D-glucose  (cytosol)
   Genes: EABAIN_01180

3. dTDP-4-dehydro-6-deoxy-D-glucose 3,5-epimerase, EC 5.1.3.13
   dTDP-4-oxo-6-deoxy-D-glucose <-> dTDP-4-oxo-L-rhamnose  (cytosol)

Subsystem: dTDP-4-O-demethyl-beta-L-noviose biosynthesis